A KEGG organism pathway
Organism: Chlamydia pecorum E58 (Prokaryotes > Bacteria > Chlamydiota > Chlamydia)
The steps and any description are KEGG's general ones. This genome's genes are matched to them by orthology.

Reactions:
* 4-Methyl-2-oxopentanoate + Thiamin diphosphate => 3-Methyl-1-hydroxybutyl-ThPP. 4-Methyl-2-oxopentanoate + Thiamin diphosphate <=> 3-Methyl-1-hydroxybutyl-ThPP + CO2 (R07601, EC 1.2.4.4). Catalysed by 2-oxoisovalerate dehydrogenase E1 component: G5S_0669.
* 3-Methyl-1-hydroxybutyl-ThPP + Enzyme N6-(lipoyl)lysine <=> [Dihydrolipoyllysine-residue (2-methylpropanoyl)transferase] S-(3-methylbutanoyl)dihydrolipoyllysine + Thiamin diphosphate (R07602, EC 1.2.4.4). Catalysed by 2-oxoisovalerate dehydrogenase E1 component: G5S_0669.
* Enzyme N6-(dihydrolipoyl)lysine => Enzyme N6-(lipoyl)lysine. Enzyme N6-(dihydrolipoyl)lysine + NAD+ <=> Enzyme N6-(lipoyl)lysine + NADH + H+ (R07618, EC 1.8.1.4). Catalysed by dihydrolipoyl dehydrogenase: lpdA (G5S_0209).
* L-Leucine <=> 4-Methyl-2-oxopentanoate. L-Leucine + H2O + NAD+ <=> 4-Methyl-2-oxopentanoate + Ammonia + NADH + H+ (R01088, EC 1.4.1.9). Catalysed by leucine dehydrogenase: G5S_0113.
* 3-Methyl-2-oxobutanoic acid + Thiamin diphosphate => 2-Methyl-1-hydroxypropyl-ThPP. 3-Methyl-2-oxobutanoic acid + Thiamin diphosphate <=> 2-Methyl-1-hydroxypropyl-ThPP + CO2 (R07599, EC 1.2.4.4). Catalysed by 2-oxoisovalerate dehydrogenase E1 component: G5S_0669.
* 2-Methyl-1-hydroxypropyl-ThPP + Enzyme N6-(lipoyl)lysine <=> [Dihydrolipoyllysine-residue (2-methylpropanoyl)transferase] S-(2-methylpropanoyl)dihydrolipoyllysine + Thiamin diphosphate (R07600, EC 1.2.4.4). Catalysed by 2-oxoisovalerate dehydrogenase E1 component: G5S_0669.
* (S)-3-Methyl-2-oxopentanoic acid + Thiamin diphosphate => 2-Methyl-1-hydroxybutyl-ThPP. (S)-3-Methyl-2-oxopentanoic acid + Thiamin diphosphate <=> 2-Methyl-1-hydroxybutyl-ThPP + CO2 (R07603, EC 1.2.4.4). Catalysed by 2-oxoisovalerate dehydrogenase E1 component: G5S_0669.
* Enzyme N6-(lipoyl)lysine + 2-Methyl-1-hydroxybutyl-ThPP => [Dihydrolipoyllysine-residue (2-methylpropanoyl)transferase] S-(2-methylbutanoyl)dihydrolipoyllysine + Thiamin diphosphate. 2-Methyl-1-hydroxybutyl-ThPP + Enzyme N6-(lipoyl)lysine <=> [Dihydrolipoyllysine-residue (2-methylpropanoyl)transferase] S-(2-methylbutanoyl)dihydrolipoyllysine + Thiamin diphosphate (R07604, EC 1.2.4.4). Catalysed by 2-oxoisovalerate dehydrogenase E1 component: G5S_0669.
* L-Valine <=> 3-Methyl-2-oxobutanoic acid. L-Valine + H2O + NAD+ <=> 3-Methyl-2-oxobutanoic acid + Ammonia + NADH + H+ (R01434, EC 1.4.1.9). Catalysed by leucine dehydrogenase: G5S_0113.

The pathway described above: Valine, leucine and isoleucine degradation - Chlamydia pecorum E58
KEGG pathway cpm00280
Class: Metabolism > Amino acid metabolism
